# 2-Oxocarboxylic acid metabolism - Veillonella rodentium
KEGG pathway vrm01210
Organism: Veillonella rodentium (Prokaryotes > Bacteria > other Bacillota > Veillonella)
Genes are placed on KEGG's reference pathway by orthology. The organism may not use every step.
Class: Pathway map

2-Oxocarboxylic acids, also called 2-oxo acids and alpha-keto acids, are the most elementary set of metabolites that includes pyruvate (2-oxopropanoate), 2-oxobutanoate, oxaloacetate (2-oxosuccinate) and 2-oxoglutarate. This diagram illustrates the architecture of chain extension and modification reaction modules for 2-oxocarboxylic acids. The chain extension module RM001 is a tricarboxylic pathway where acetyl-CoA derived carbon is used to extend the chain length by one. The chain modification modules RM002 (including RM032) and RM033, together with a reductive amination step (RC00006 or RC00036), generate basic and branched-chain amino acids, respectively. The modification module RM030 is used in the biosynthesis of glucosinolates, a class of plant secondary metabolites, for conversion to oxime followed by addition of thio-glucose moiety. Furthermore, the chain extension from 2-oxoadipate to 2-oxosuberate is followed by coenzyme B biosynthesis in methonogenic archaea.

[Valine/isoleucine biosynthesis, pyruvate => valine / 2-oxobutanoate => isoleucine (module M00019, complete in this genome)]
Step 1: Pyruvate => (S)-2-Acetolactate. (S)-2-Acetolactate + CO2 <=> 2 Pyruvate (R00226, EC 2.2.1.6). Catalysed by acetolactate synthase I/II/III large subunit: ilvB_1 (44547418_01396), ilvB_2 (44547418_01516); acetolactate synthase I/III small subunit: ilvH_1 (44547418_01395), ilvH_2 (44547418_01515).
Step 2: (S)-2-Acetolactate <=> 3-Hydroxy-3-methyl-2-oxobutanoic acid (R05071, EC 1.1.1.86). Catalysed by ketol-acid reductoisomerase: ilvC (44547418_01513).
Step 3: 3-Hydroxy-3-methyl-2-oxobutanoic acid => (R)-2,3-Dihydroxy-3-methylbutanoate. (R)-2,3-Dihydroxy-3-methylbutanoate + NADP+ <=> 3-Hydroxy-3-methyl-2-oxobutanoic acid + NADPH + H+ (R04440, EC 1.1.1.86). Catalysed by ketol-acid reductoisomerase: ilvC.
- Alternative to steps 2-3: (S)-2-Acetolactate => (R)-2,3-Dihydroxy-3-methylbutanoate. (R)-2,3-Dihydroxy-3-methylbutanoate + NADP+ <=> (S)-2-Acetolactate + NADPH + H+ (R04439, EC 1.1.1.86). Catalysed by ketol-acid reductoisomerase: ilvC.
Step 4: (R)-2,3-Dihydroxy-3-methylbutanoate => 3-Methyl-2-oxobutanoic acid. (R)-2,3-Dihydroxy-3-methylbutanoate <=> 3-Methyl-2-oxobutanoic acid + H2O (R04441, EC 4.2.1.9). Catalysed by dihydroxy-acid dehydratase: ilvD (44547418_01518).
Step 5: 3-Methyl-2-oxobutanoic acid <=> L-Valine. L-Valine + 2-Oxoglutarate <=> 3-Methyl-2-oxobutanoic acid + L-Glutamate (R01214, EC 2.6.1.42). Catalysed by branched-chain amino acid aminotransferase: ilvE (44547418_00754).
Step 6: New starting compound: 2-Oxobutanoate => (S)-2-Aceto-2-hydroxybutanoate. Pyruvate + 2-Oxobutanoate <=> (S)-2-Aceto-2-hydroxybutanoate + CO2 (R08648, EC 2.2.1.6). Catalysed by acetolactate synthase I/II/III large subunit: ilvB_1, ilvB_2; acetolactate synthase I/III small subunit: ilvH_1, ilvH_2.
Step 7: (S)-2-Aceto-2-hydroxybutanoate <=> (R)-3-Hydroxy-3-methyl-2-oxopentanoate (R05069, EC 1.1.1.86). Catalysed by ketol-acid reductoisomerase: ilvC.
Step 8: (R)-3-Hydroxy-3-methyl-2-oxopentanoate => (R)-2,3-Dihydroxy-3-methylpentanoate. (R)-2,3-Dihydroxy-3-methylpentanoate + NADP+ <=> (R)-3-Hydroxy-3-methyl-2-oxopentanoate + NADPH + H+ (R05068, EC 1.1.1.86). Catalysed by ketol-acid reductoisomerase: ilvC.
Step 9: (R)-2,3-Dihydroxy-3-methylpentanoate => (S)-3-Methyl-2-oxopentanoic acid. (R)-2,3-Dihydroxy-3-methylpentanoate <=> (S)-3-Methyl-2-oxopentanoic acid + H2O (R05070, EC 4.2.1.9). Catalysed by dihydroxy-acid dehydratase: ilvD.
Step 10: (S)-3-Methyl-2-oxopentanoic acid <=> L-Isoleucine. L-Isoleucine + 2-Oxoglutarate <=> (S)-3-Methyl-2-oxopentanoic acid + L-Glutamate (R02199, EC 2.6.1.42). Catalysed by branched-chain amino acid aminotransferase: ilvE.

[Leucine biosynthesis, 2-oxoisovalerate => 2-oxoisocaproate (module M00432, complete in this genome)]
Step 1: 3-Methyl-2-oxobutanoic acid + Acetyl-CoA => alpha-Isopropylmalate. alpha-Isopropylmalate + CoA <=> Acetyl-CoA + 3-Methyl-2-oxobutanoic acid + H2O (R01213, EC 2.3.3.13). Catalysed by 2-isopropylmalate synthase: leuA (44547418_00113).
Step 2: alpha-Isopropylmalate => (2R,3S)-3-Isopropylmalate. alpha-Isopropylmalate <=> 2-Isopropylmaleate + H2O (R03968, EC 4.2.1.33). Catalysed by 3-isopropylmalate/(R)-2-methylmalate dehydratase large subunit: dmdA (44547418_00114); 3-isopropylmalate/(R)-2-methylmalate dehydratase small subunit: DmdB (44547418_00115). Then: (2R,3S)-3-Isopropylmalate <=> 2-Isopropylmaleate + H2O (R04001, EC 4.2.1.33). Catalysed by 3-isopropylmalate/(R)-2-methylmalate dehydratase large subunit: dmdA; 3-isopropylmalate/(R)-2-methylmalate dehydratase small subunit: DmdB.
Step 3: (2R,3S)-3-Isopropylmalate => 4-Methyl-2-oxopentanoate. (2R,3S)-3-Isopropylmalate + NAD+ <=> (2S)-2-Isopropyl-3-oxosuccinate + NADH + H+ (R04426, EC 1.1.1.85). Catalysed by 3-isopropylmalate dehydrogenase: leuB (44547418_00116). Then: 4-Methyl-2-oxopentanoate + CO2 <=> (2S)-2-Isopropyl-3-oxosuccinate (R01652). Non-enzymatic.

[Ornithine biosynthesis, glutamate => ornithine (module M00028, partly present)]
Step 1: L-Glutamate => N-Acetyl-L-glutamate. Reaction R00259. No gene is listed for this step.
Step 2: N-Acetyl-L-glutamate => N-Acetyl-L-glutamate 5-phosphate. ATP + N-Acetyl-L-glutamate <=> ADP + N-Acetyl-L-glutamate 5-phosphate (R02649, EC 2.7.2.8). Catalysed by acetylglutamate kinase: argB (44547418_01387).
Step 3: N-Acetyl-L-glutamate 5-phosphate => N-Acetyl-L-glutamate 5-semialdehyde. N-Acetyl-L-glutamate 5-semialdehyde + Orthophosphate + NADP+ <=> N-Acetyl-L-glutamate 5-phosphate + NADPH + H+ (R03443, EC 1.2.1.38). Catalysed by N-acetyl-gamma-glutamyl-phosphate reductase: argC (44547418_01388).
Step 4: N-Acetyl-L-glutamate 5-semialdehyde => N-Acetylornithine. N-Acetylornithine + 2-Oxoglutarate <=> N-Acetyl-L-glutamate 5-semialdehyde + L-Glutamate (R02283, EC 2.6.1.11). Catalysed by acetylornithine/N-succinyldiaminopimelate aminotransferase: argD (44547418_01386).
Step 5: N-Acetylornithine => L-Ornithine. Reaction R00669 or R02282. No gene is listed for this step.

[Isoleucine biosynthesis, pyruvate => 2-oxobutanoate (module M00535, partly present)]
Step 1: Pyruvate => (R)-2-Methylmalate. Reaction R07399. No gene is listed for this step.
Step 2: (R)-2-Methylmalate => 2-Methylmaleate. (R)-2-Methylmalate <=> 2-Methylmaleate + H2O (R03896, EC 4.2.1.35). Catalysed by 3-isopropylmalate/(R)-2-methylmalate dehydratase large subunit: dmdA; 3-isopropylmalate/(R)-2-methylmalate dehydratase small subunit: DmdB.
Step 3: 2-Methylmaleate => D-erythro-3-Methylmalate. 2-Methylmaleate + H2O <=> D-erythro-3-Methylmalate (R03898, EC 4.2.1.35). Catalysed by 3-isopropylmalate/(R)-2-methylmalate dehydratase large subunit: dmdA; 3-isopropylmalate/(R)-2-methylmalate dehydratase small subunit: DmdB.
Step 4: D-erythro-3-Methylmalate => 2-Oxobutanoate. 2-Oxobutanoate + CO2 + NADH + H+ <=> D-erythro-3-Methylmalate + NAD+ (R00994, EC 1.1.1.85). Catalysed by 3-isopropylmalate dehydrogenase: leuB.

[Further reactions]
- L-Aspartate => 4-Phospho-L-aspartate. ATP + L-Aspartate <=> ADP + 4-Phospho-L-aspartate (R00480, EC 2.7.2.4). Catalysed by aspartate kinase: lysC (44547418_01195).
- 4-Phospho-L-aspartate => L-Aspartate 4-semialdehyde. L-Aspartate 4-semialdehyde + Orthophosphate + NADP+ <=> 4-Phospho-L-aspartate + NADPH + H+ (R02291, EC 1.2.1.11). Catalysed by aspartate-semialdehyde dehydrogenase: asd (44547418_00947).
- Links 2-Oxoglutarate + L-Phenylalanine and L-Glutamate + Phenylpyruvate. L-Phenylalanine + 2-Oxoglutarate <=> Phenylpyruvate + L-Glutamate (R00694, EC 2.6.1.1). Catalysed by aspartate aminotransferase: aspC_1 (44547418_00073).
- Links 2-Oxoglutarate + L-Tyrosine and L-Glutamate + 3-(4-Hydroxyphenyl)pyruvate. L-Tyrosine + 2-Oxoglutarate <=> 3-(4-Hydroxyphenyl)pyruvate + L-Glutamate (R00734, EC 2.6.1.1). Catalysed by aspartate aminotransferase: aspC_1.
- 2-Oxoglutarate => Succinyl-CoA. 2 Reduced ferredoxin + Succinyl-CoA + CO2 + 2 H+ <=> 2 Oxidized ferredoxin + 2-Oxoglutarate + CoA (R01197, EC 1.2.7.11, 1.2.7.3). Catalysed by 2-oxoglutarate/2-oxoacid ferredoxin oxidoreductase subunit alpha: 44547418_01555; 2-oxoglutarate/2-oxoacid ferredoxin oxidoreductase subunit beta: porB (44547418_01554).
- 2-Oxoadipate <=> L-2-Aminoadipate. L-2-Aminoadipate + 2-Oxoglutarate <=> 2-Oxoadipate + L-Glutamate (R01939, EC 2.6.1.39). Catalysed by 2-aminoadipate transaminase: lysN (44547418_00757).
- Pyruvate => Acetyl-CoA. 2 Reduced ferredoxin + Acetyl-CoA + CO2 + 2 H+ <=> 2 Oxidized ferredoxin + Pyruvate + CoA (R01196, EC 1.2.7.1, 1.2.7.11). Catalysed by 2-oxoglutarate/2-oxoacid ferredoxin oxidoreductase subunit alpha: 44547418_01555; 2-oxoglutarate/2-oxoacid ferredoxin oxidoreductase subunit beta: porB; pyruvate-ferredoxin/flavodoxin oxidoreductase: porA (44547418_01482).
- Pyruvate => Acetyl-CoA. Pyruvate + CoA + Oxidized flavodoxin <=> Acetyl-CoA + CO2 + Reduced flavodoxin (R10866, EC 1.2.8.1). Catalysed by pyruvate-ferredoxin/flavodoxin oxidoreductase: porA.
- 2-Oxobutanoate <=> (S)-2-Aminobutanoate. (S)-2-Aminobutanoate + 2-Oxoglutarate <=> 2-Oxobutanoate + L-Glutamate (R10991, EC 2.6.1.42). Catalysed by branched-chain amino acid aminotransferase: ilvE.
- Oxaloacetate <=> L-Aspartate. L-Aspartate + 2-Oxoglutarate <=> Oxaloacetate + L-Glutamate (R00355, EC 2.6.1.1). Catalysed by aspartate aminotransferase: aspC_1.
- alpha-Isopropylmalate => (2R,3S)-3-Isopropylmalate. (2R,3S)-3-Isopropylmalate <=> alpha-Isopropylmalate (R10170, EC 4.2.1.33). Catalysed by 3-isopropylmalate/(R)-2-methylmalate dehydratase large subunit: dmdA; 3-isopropylmalate/(R)-2-methylmalate dehydratase small subunit: DmdB.
- (2R,3S)-3-Isopropylmalate => 4-Methyl-2-oxopentanoate. (2R,3S)-3-Isopropylmalate + NAD+ <=> 4-Methyl-2-oxopentanoate + CO2 + NADH + H+ (R10052, EC 1.1.1.85). Catalysed by 3-isopropylmalate dehydrogenase: leuB.
- 4-Methyl-2-oxopentanoate <=> L-Leucine. L-Leucine + 2-Oxoglutarate <=> 4-Methyl-2-oxopentanoate + L-Glutamate (R01090, EC 2.6.1.42). Catalysed by branched-chain amino acid aminotransferase: ilvE.
- L-Alanine <=> Pyruvate. L-Alanine + Glyoxylate <=> Pyruvate + Glycine (R00369, EC 2.6.1.-). Catalysed by 2-aminoadipate transaminase: lysN.
- 2-(2'-Methylthio)ethylmalic acid <=> 3-(2'-Methylthio)ethylmalic acid (R08620, EC 4.2.1.170). Catalysed by 3-isopropylmalate/(R)-2-methylmalate dehydratase large subunit: dmdA.
- Links 2-Oxo-5-methylthiopentanoic acid and Homomethionine. 2-Oxo-5-methylthiopentanoic acid + L-Amino acid <=> Homomethionine + 2-Oxo acid (R08622, EC 2.6.1.-). Catalysed by branched-chain amino acid aminotransferase: ilvE.
- 2-(3'-Methylthio)propylmalic acid <=> 3-(3'-Methylthio)propylmalic acid (R08624, EC 4.2.1.170). Catalysed by 3-isopropylmalate/(R)-2-methylmalate dehydratase large subunit: dmdA.
- Links 2-Oxo-6-methylthiohexanoic acid and Dihomomethionine. 2-Oxo-6-methylthiohexanoic acid + L-Amino acid <=> Dihomomethionine + 2-Oxo acid (R08626, EC 2.6.1.-). Catalysed by branched-chain amino acid aminotransferase: ilvE.
- 2-(4'-Methylthio)butylmalic acid <=> 3-(4'-Methylthio)butylmalic acid (R08628, EC 4.2.1.170). Catalysed by 3-isopropylmalate/(R)-2-methylmalate dehydratase large subunit: dmdA.
- 2-(5'-Methylthio)pentylmalic acid <=> 3-(5'-Methylthio)pentylmalic acid (R08634, EC 4.2.1.170). Catalysed by 3-isopropylmalate/(R)-2-methylmalate dehydratase large subunit: dmdA.
- 2-(6'-Methylthio)hexylmalic acid <=> 3-(6'-Methylthio)hexylmalic acid (R08641, EC 4.2.1.170). Catalysed by 3-isopropylmalate/(R)-2-methylmalate dehydratase large subunit: dmdA.
- 2-(7'-Methylthio)heptylmalic acid <=> 3-(7'-Methylthio)heptylmalic acid (R08645, EC 4.2.1.170). Catalysed by 3-isopropylmalate/(R)-2-methylmalate dehydratase large subunit: dmdA.

[Modules complete in this genome]
- Valine/isoleucine biosynthesis, pyruvate => valine / 2-oxobutanoate => isoleucine (M00019)
- Leucine biosynthesis, 2-oxoisovalerate => 2-oxoisocaproate (M00432)
- Pyruvate oxidation, pyruvate => acetyl-CoA (M00307)

[Related pathways]
- Citrate cycle (TCA cycle); Arginine biosynthesis; Alanine, aspartate and glutamate metabolism; Glycine, serine and threonine metabolism; Cysteine and methionine metabolism; Valine, leucine and isoleucine biosynthesis; Lysine biosynthesis; Lysine degradation; Pyruvate metabolism; Propanoate metabolism; Methane metabolism
